Generated by homology with MetaCyc database (JunGeng/Microbiota-D3): cob(II)yrinate a,c-diamide biosynthesis I (early cobalt insertion)
Organism: Roseburia intestinalis
10 reactions and 8 genes.

1. cobyrinate a,c-diamide synthase;cobyrinate A,C-diamide synthase (RXN-8769), EC 6.3.5.11
   2 ATP + cobyrinate + 2 L-glutamine + 2 H2O => 2 ADP + cob(II)yrinate a,c-diamide + 2 L-glutamate + 2 H+ + 2 phosphate  (system)
   Genes: WP_006856850.1
   Rhea 26290; KEGG R05815

2. cobalt-precorrin-3 (C17)-methyltransferase;cobalt-precorrin 3 methyltransferase (RXN-8761)
   cobalt-precorrin-3 + S-Adenosyl-L-methionine => S-adenosyl-L-homocysteine + cobalt-precorrin-4  (system)
   Genes: WP_006856848.1
   Rhea 26274; KEGG R05809

3. cobalt precorrin-4 (C11)-methyltransferase (RXN-8762), EC 2.1.1.271
   cobalt-precorrin-4 + S-Adenosyl-L-methionine => S-adenosyl-L-homocysteine + cobalt-precorrin-5A + H+  (system)
   Genes: WP_006856846.1
   Evidence: PMID 9665173
   Rhea 26278; KEGG R05810

4. cobalt-precorrin 5A hydrolase (RXN-8763), EC 3.7.1.12
   cobalt-precorrin-5A + H2O => acetaldehyde + cobalt-precorrin-5B + H+  (system)
   Genes: WP_006856847.1
   Rhea 26282; KEGG R07772

5. cobalt-precorrin-5B (C1)-methyltransferase (RXN-8764), EC 2.1.1.195
   cobalt-precorrin-5B + S-Adenosyl-L-methionine => S-adenosyl-L-homocysteine + cobalt-precorrin-6A  (system)
   Genes: WP_006856912.1
   Rhea 26286; KEGG R07773

6. cobalt-precorrin-6A reductase (RXN-8765), EC 1.3.1.106
   cobalt-precorrin-6A + NADH => cobalt-precorrin-6B + NAD+  (system)
   Genes: WP_006856849.1
   Rhea 15627; KEGG R05812

7. uroporphyrinogen-III C-methyltransferase;uroporphyrin-III (C2)-methyltransferase;S-adenosyl-L-methionine:uroporphyrinogen-III C-methyltransferase;uroporphyrinogen-III (C2)-methyltransferase (UROPORIIIMETHYLTRANSA-RXN)
   S-Adenosyl-L-methionine + uroporphyrinogen-III => S-adenosyl-L-homocysteine + precorrin-1 + H+  (system)
   Genes: WP_006856889.1
   Rhea 19090; KEGG R07237

8. uroporphyrinogen-III (C7)-methyltransferase;uroporphyrin-III (C7)-methyltransferase;precorrin-1 C-methyltransferase;S-adenosyl-L-methionine:precorrin-1 C-methyltransferase (RXN-8675)
   precorrin-1 + S-Adenosyl-L-methionine => S-adenosyl-L-homocysteine + precorrin-2  (system)
   Genes: WP_006856889.1
   Rhea 21973; KEGG R07238

9. precorrin-2 dehydrogenase (DIMETHUROPORDEHYDROG-RXN), EC 1.3.1.76
   precorrin-2 + NAD+ => NADH + 2 H+ + sirohydrochlorin  (system)
   Genes: WP_006856889.1
   Rhea 15613; KEGG R03947

10. sirohydrochlorin cobaltochelatase (4.99.1.3-RXN), EC 4.99.1.3
   Co2+ + sirohydrochlorin => cobalt-sirohydrochlorin + 2 H+  (system)
   Genes: WP_006857392.1
   Rhea 15893; KEGG R05807

Genes: WP_006856889.1, WP_006857392.1, WP_006856850.1, WP_006856849.1, WP_006856912.1, WP_006856847.1, WP_006856846.1, WP_006856848.1